AGORA2 Staphylococcus aureus M1563: Nucleotide salvage pathway
Organism: Staphylococcus aureus M1563
4 reactions and 4 genes.

1. Adenine Phosphoribosyltransferase (ADPT), EC 2.4.2.7, 2.4.2.8
   Adenine + 5-Phospho-alpha-D-ribose 1-diphosphate -> AMP + Diphosphate  (cytosol)
   Genes: UEO_RS12580

2. Guanine Phosphoribosyltransferase (GUAPRT), EC 2.4.2.22, 2.4.2.7, 2.4.2.8
   Guanine + 5-Phospho-alpha-D-ribose 1-diphosphate -> GMP + Diphosphate  (cytosol)
   Genes: UEO_RS07360

3. Hypoxanthine Phosphoribosyltransferase (Hypoxanthine) (HXPRT), EC 2.4.2.8
   Hypoxanthine + 5-Phospho-alpha-D-ribose 1-diphosphate -> IMP + Diphosphate  (cytosol)
   Genes: UEO_RS07360

4. uracil phosphoribosyltransferase (UPPRT), EC 2.4.2.9
   5-Phospho-alpha-D-ribose 1-diphosphate + uracil -> Diphosphate + UMP  (cytosol)
   Genes: (UEO_RS15025 or UEO_RS10450) and UEO_RS10450

Genes: UEO_RS12580, UEO_RS07360, UEO_RS15025, UEO_RS10450